# De Novo Triacylglycerol Biosynthesis TG(20:2(11Z,14Z)/20:3(5Z,8Z,11Z)/20:4(8Z,11Z,14Z,17Z)) (SMP0067742, PW068752)

Organism: Mus musculus
Category: Metabolite Pathway / Metabolic
Propagated by homology from SMP0034693

## Description
A triglyceride (TG, triacylglycerol, TAG, or triacylglyceride) is an ester derived from glycerol and three fatty acids. Triglycerides are the main constituents of body fat in humans and other animals, as well as vegetable fat. They are also present in the blood to enable the bidirectional transference of adipose fat and blood glucose from the liver, and are a major component of human skin oils (Wikipedia). De novo biosynthesis of triglycerides is also known as the phosphatidic acid pathway, and it is mainly associated with the liver and adipose tissue. All membrane-localized enzymes are coloured dark green in the image. First, dihydroxyacetone phosphate (or glycerone phosphate) from glycolysis is used by the cytosolic enzyme glycerol-3-phosphate dehydrogenase [NAD(+)] to synthesize sn-glycerol 3-phosphate. Second, the mitochondrial outer membrane enzyme glycerol-3-phosphate acyltransferase esterifies an acyl-group to the sn-1 position of sn-glycerol 3-phosphate to form 1-acyl-sn-glycerol 3-phosphate (lysophosphatidic acid or LPA). The next three steps are localized to the endoplasmic reticulum membrane. The enzyme 1-acyl-sn-glycerol-3-phosphate acyltransferase converts LPA into phosphatidic acid (1,2-diacyl-sn-glycerol 3-phosphate) by esterifying an acyl-group to the sn-2 position of the glycerol backbone. Next, magnesium-dependent phosphatidate phosphatase catalyzes the conversion of phosphatidic acid into diacylglycerol. Last, the enzyme diacylglycerol O-acyltransferase synthesizes triacylglycerol from diacylglycerol and a fatty acyl-CoA.

## Reactions and transport
1. NADH + Dihydroxyacetone phosphate + Hydrogen Ion => NAD + Glycerol 3-phosphate; catalyst: Glycerol-3-phosphate dehydrogenase [NAD(+)], cytoplasmic (Gpd1)
2. Eicosadienoyl-CoA + Glycerol 3-phosphate => Coenzyme A + LPA(20:2(11Z,14Z)/0:0); catalyst: Glycerol-3-phosphate acyltransferase 1, mitochondrial (Gpam)
3. Transport: LPA(20:2(11Z,14Z)/0:0) [Mitochondrial Outer Membrane] => LPA(20:2(11Z,14Z)/0:0) [Endoplasmic Reticulum Membrane]
4. Meadoyl-CoA + LPA(20:2(11Z,14Z)/0:0) => Coenzyme A + PA(20:2(11Z,14Z)/20:3(5Z,8Z,11Z)); catalyst: 1-acyl-sn-glycerol-3-phosphate acyltransferase beta (Agpat2)
5. Water + PA(20:2(11Z,14Z)/20:3(5Z,8Z,11Z)) => DG(20:2(11Z,14Z)/20:3(5Z,8Z,11Z)/0:0) + Phosphate; catalyst: Phosphatidate phosphatase LPIN1 (Lpin1)
6. DG(20:2(11Z,14Z)/20:3(5Z,8Z,11Z)/0:0) + Eicosatetraenoyl-CoA => Coenzyme A + TG(20:2(11Z,14Z)/20:3(5Z,8Z,11Z)/20:4(8Z,11Z,14Z,17Z)); catalyst: Diacylglycerol O-acyltransferase 1 (Dgat1)

## Linked pathways
Glycolysis via Dihydroxyacetone phosphate

## Proteins
Diacylglycerol O-acyltransferase 1 (Dgat1, Q9Z2A7); Glycerol-3-phosphate acyltransferase 1, mitochondrial (Gpam, Q61586); Phosphatidate phosphatase LPIN1 (Lpin1, Q91ZP3); 1-acyl-sn-glycerol-3-phosphate acyltransferase beta (Agpat2, Q8K3K7); Glycerol-3-phosphate dehydrogenase [NAD(+)], cytoplasmic (Gpd1, P13707)

## Metabolites
Coenzyme A; DG(20:2(11Z,14Z)/20:3(5Z,8Z,11Z)/0:0); Dihydroxyacetone phosphate; Eicosadienoyl-CoA; Eicosatetraenoyl-CoA; Glycerol 3-phosphate; Hydrogen Ion; LPA(20:2(11Z,14Z)/0:0); Meadoyl-CoA; NAD; NADH; PA(20:2(11Z,14Z)/20:3(5Z,8Z,11Z)); Phosphate; TG(20:2(11Z,14Z)/20:3(5Z,8Z,11Z)/20:4(8Z,11Z,14Z,17Z)); Water

## References
PMID 8944226, PMID 3027100, PMID 3755721, PMID 3015943, PMID 11792863, PMID 11138012, PMID 16141072